370_genome (pavan-kumar-s/community_modelling): iso-bile acids biosynthesis I
Organism: an organism or community that the file does not name
4 reactions and 2 genes.

reaction | equation | compartment | EC | gene rule | PMID
rxn21855_c0: 3beta-hydroxysteroid dehydrogenase | H+ + NADH + (5beta,7alpha,12alpha)-7,12-dihydroxy-3-oxocholan-24-oate <=> NAD + (3beta,5beta,7alpha,12alpha)-3,7,12-trihydroxycholan-24-oate | cytosol | 1.1.1.391 | NODE_1_1231054_1231875 or NODE_2_317929_317099 | -
rxn41954_c0: 3beta-hydroxycholanate 3-dehydrogenase (NAD+) forming isoLCA | NAD + Isolithocholate <=> H+ + NADH + 3-Oxo-5beta-cholanate | cytosol | 1.1.1.391 | NODE_1_1231054_1231875 or NODE_2_317929_317099 | -
rxn42927_c0: 3beta-hydroxycholanate 3-dehydrogenase (NAD+) forming isoDCA | NAD + 3beta,12alpha-dihydroxy-5beta-cholan-24-oate <=> H+ + NADH + (5beta,12alpha)-12-hydroxy-3-oxocholan-24-oate | cytosol | 1.1.1.391 | NODE_1_1231054_1231875 or NODE_2_317929_317099 | -
rxn90076_c0: 3-beta hydroxysteroid dehydrogenase, NAD+ dependent | H+ [cytosol] + NADH [cytosol] + (5beta,7alpha,12alpha)-7,12-dihydroxy-3-oxocholan-24-oate [extracellular space] <=> NAD [cytosol] + (3beta,5beta,7alpha,12alpha)-3,7,12-trihydroxycholan-24-oate [extracellular space] | several | 1.1.1.391 | NODE_1_1231054_1231875 or NODE_2_317929_317099 | -

Genes: NODE_1_1231054_1231875, NODE_2_317929_317099